Reactions with no subsystem in Clostridium sp. CAG:710 (part 2 of 2)
Subsystem of 1262833.0 (lanl/friendlyNets), a genome-scale metabolic model of Clostridium sp. CAG:710. It holds 200 reactions and 121 genes.

97. lactate oxidation, EC 1.1.2.3
   L-Lactate + Ubiquinone-8 → Pyruvate + Ubiquinol-8  (cytosol)
   Genes: CCZ59332.1

98. isopentadecanoyl-Diacylglycerol kinase, EC 2.7.1.107
   1,2-Diisopentadecanoyl-sn-glycerol + ATP ⇌ 1,2-diisopentadecanoyl-sn-glycerol 3-phosphate + ADP  (cytosol)
   Genes: CCZ58505.1

99. isopentadecanoyl-phosphatidate cytidylyltransferase, EC 2.7.7.41
   CTP + 1,2-diisopentadecanoyl-sn-glycerol 3-phosphate → PPi + H+ + CDP-1,2-diisopentadecanoylglycerol  (cytosol)
   Genes: CCZ59337.1

100. isopentadecanoyl-CDPdiacylglycerol-serine O-phosphatidyltransferase, EC 2.7.8.8
   L-Serine + CDP-1,2-diisopentadecanoylglycerol → CMP + 2 H+ + Diisopentadecanoylphosphatidylserine  (cytosol)
   Genes: CCZ60534.1

101. isopentadecanoyl-phosphatidylserine decarboxylase, EC 4.1.1.65
   Diisopentadecanoylphosphatidylserine + 2 H+ → Diisopentadecanoylphosphatidylethanolamine + CO2  (cytosol)
   Genes: CCZ60533.1

102. anteisopentadecanoyl-lipoteichoic acid synthesis (n=24), linked, N-acetylglucosamine substituted, EC 2.7.8.-
   Anteisopentadecanoyllipoteichoic acid (n=24), linked, unsubstituted + 24 UDP-N-acetylglucosamine ⇌ Anteisopentadecanoyllipoteichoic acid (n=24), linked, N-acetyl-D-glucosamine + 24 UDP  (cytosol)
   Genes: CCZ60375.1

103. diacylglycerol kinase (n-C18:1), EC 2.7.1.107
   1,2-Diacyl-sn-glycerol dioctadec-11-enoyl + ATP ⇌ 1,2-dioctadec-11-enoyl-sn-glycerol 3-phosphate + ADP  (cytosol)
   Genes: CCZ58505.1

104. CDP-diacylglycerol synthetase (n-C18:1), EC 2.7.7.41
   CTP + 1,2-dioctadec-11-enoyl-sn-glycerol 3-phosphate → PPi + H+ + CDP-1,2-dioctadec-11-enoylglycerol  (cytosol)
   Genes: CCZ59337.1

105. Phosphatidylserine syntase (n-C18:1), EC 2.7.8.8
   L-Serine + CDP-1,2-dioctadec-11-enoylglycerol → phosphatidylserine dioctadec-11-enoyl + CMP + 2 H+  (cytosol)
   Genes: CCZ60534.1

106. Phosphatidylserine decarboxylase (n-C18:1), EC 4.1.1.65
   2 H+ + phosphatidylserine dioctadec-11-enoyl → phosphatidylethanolamine dioctadec-11-enoyl + CO2  (cytosol)
   Genes: CCZ60533.1

107. diacylglycerol kinase (n-C16:0), EC 2.7.1.107
   1,2-Diacyl-sn-glycerol dihexadecanoyl + ATP → 1,2-dihexadecanoyl-sn-glycerol 3-phosphate + ADP  (cytosol)
   Genes: CCZ58505.1

108. CDP-diacylglycerol synthetase (n-C16:0), EC 2.7.7.41
   CTP + 1,2-dihexadecanoyl-sn-glycerol 3-phosphate → PPi + H+ + CDP-1,2-dihexadecanoylglycerol  (cytosol)
   Genes: CCZ59337.1

109. Phosphatidylserine syntase (n-C16:0), EC 2.7.8.8
   L-Serine + CDP-1,2-dihexadecanoylglycerol → CMP + 2 H+ + phosphatidylserine dihexadecanoyl  (cytosol)
   Genes: CCZ60534.1

110. Phosphatidylserine decarboxylase (n-C16:0), EC 4.1.1.65
   phosphatidylserine dihexadecanoyl + 2 H+ → phosphatidylethanolamine dihexadecanoyl + CO2  (cytosol)
   Genes: CCZ60533.1

111. guanylate kinase (GMP:dATP)
   GMP + H+ + dATP ⇌ GDP + dADP  (cytosol)
   Genes: CCZ59411.1 or CCZ59323.1

112. RNA transcription
   → RNA transcription  (cytosol)
   Genes: (CCZ60180.1 or CCZ60179.1) and CCZ60274.1 and CCZ58914.1 and CCZ58965.1 and CCZ60103.1 and (CCZ60180.1 or CCZ60179.1) and CCZ59418.1

113. murein D,D-carboxypeptidase (murein5p4p) (periplasm), EC 3.4.16.4
   two linked disacharide pentapeptide and tetrapeptide murein units (uncrosslinked, middle of chain) + H2O ⇌ D-Alanine + two linked disacharide tetrapeptide murein units (uncrosslinked, middle of chain)  (cytosol)
   Genes: CCZ60471.1 or CCZ60473.1 or CCZ59803.1 or CCZ59787.1

114. UDP-N-acetylmuramoyl-L-alanyl-D-gamma-glutamyl-meso-2,6-diaminopimelate-D-alanine L,D-carboxypeptidase
   UDP-N-acetylmuramoyl-L-alanyl-D-gamma-glutamyl-meso-2,6-diaminopimelate-D-alanine + H2O ⇌ UDP-N-acetylmuramoyl-L-alanyl-D-gamma-glutamyl-meso-2-6-diaminopimelate + D-Alanine  (cytosol)
   Genes: CCZ59594.1

115. murein D,D-carboxypeptidase (murein5px4p) (periplasm), EC 3.4.16.4
   two disacharide linked murein units, pentapeptide crosslinked tetrapeptide (A2pm->D-ala) (middle of chain) + H2O ⇌ D-Alanine + two disacharide linked murein units, tetrapeptide corsslinked tetrapeptide (A2pm->D-ala) (middle of chain)  (cytosol)
   Genes: CCZ60471.1 or CCZ60473.1 or CCZ59803.1 or CCZ59787.1

116. D-alanine-poly(phosphoribitol) ligase, EC 6.1.1.13
   45 ATP + 45 D-Alanine + Prenol-45n teichoic acid → Prenol-45n teichoic acid-alanine substituted + 45 PPi + 45 AMP + 90 H+  (cytosol)

117. stearoyl-lipoteichoic acid synthesis (n=24), unlinked, D-alanine substituted
   24 ATP + 24 D-Alanine + Stearoyllipoteichoic acid (n=24), linked, unsubstituted → 24 PPi + 24 AMP + 48 H+ + Stearoyllipoteichoic acid (n=24), linked, D-alanine substituted  (cytosol)

118. murein D,D-endopeptidase (murein4px4p) (periplasm)
   two disacharide linked murein units, tetrapeptide corsslinked tetrapeptide (A2pm->D-ala) (middle of chain) + H2O ⇌ two linked disacharide tetrapeptide murein units (uncrosslinked, middle of chain)  (cytosol)
   Genes: CCZ60471.1 or CCZ60473.1 or CCZ59803.1 or CCZ59787.1

119. Lysophospholipase L1 (2-acylglycerophosphotidate, n-C14:1) (periplasm), EC 3.1.1.5
   1-tetradec-7-enoyl-sn-glycerol 3-phosphate + H2O → tetradecenoate + 2 H+ + Glycerol-3-phosphate  (cytosol)
   Genes: CCZ60159.1

120. aminopeptidase, EC 3.4.13.18
   Ala-Leu + H2O → L-Leucine + L-Alanine  (cytosol)
   Genes: CCZ60110.1

121. FACOAL170(anteiso), EC 6.2.1.3
   fa12 + ATP + CoA → fa12coa + PPi + AMP  (cytosol)
   Genes: CCZ60003.1 or CCZ59415.1 or CCZ58725.1

122. Protein biosynthesis
   → Protein biosynthesis  (cytosol)
   Genes: (CCZ59720.1 and CCZ60239.1 and CCZ60301.1 and CCZ60249.1 and CCZ59495.1 and CCZ60191.1 and CCZ60137.1 and CCZ59226.1 and CCZ60115.1 and CCZ58805.1 and CCZ60118.1 and CCZ58803.1 and CCZ59365.1 and CCZ60107.1 and CCZ60539.1 and CCZ59719.1 and CCZ60126.1 and CCZ59660.1 and CCZ60135.1 and CCZ60143.1 and CCZ60582.1 and CCZ60540.1 and CCZ60141.1 and CCZ59134.1 and CCZ60060.1 and CCZ59805.1 and CCZ60122.1 and CCZ60583.1 and CCZ60276.1 and CCZ60324.1 and CCZ59772.1 and CCZ60138.1 and CCZ60119.1 and CCZ59949.1 and CCZ60113.1 and CCZ58516.1 and CCZ60140.1 and CCZ60077.1 and CCZ59944.1 and CCZ59114.1 and CCZ60128.1 and CCZ59045.1 and CCZ59298.1 and CCZ60123.1 and CCZ59177.1 and CCZ60192.1 and CCZ60116.1 and (CCZ59778.1 or CCZ59611.1) and CCZ60117.1 and CCZ60252.1 and CCZ60108.1 and CCZ60175.1 and CCZ58828.1 and CCZ59060.1 and CCZ60114.1 and CCZ60102.1 and CCZ60058.1 and CCZ59258.1 and CCZ60364.1 and CCZ60176.1 and CCZ58826.1 and CCZ60105.1 and CCZ60133.1 and CCZ59080.1 and CCZ60124.1 and CCZ59229.1 and CCZ60120.1) or CCZ60190.1 or CCZ60245.1 or CCZ60193.1

123. N-Acetyl-D-glucosamine(anhydrous)N-Acetylmuramyl-tripeptide amidase
   N-Acetyl-D-glucosamine(anhydrous)N-Acetylmuramyl-tripeptide + H2O ⇌ L-alanine-D-glutamate-meso-2,6-diaminoheptanedioate + N-Acetyl-D-glucosamine(anhydrous)N-Acetylmuramic acid  (cytosol)
   Genes: CCZ60528.1

124. anhydrous-N-Acetylmuramyl-tripeptide amidase
   1,6-anhydrous-N-Acetylmuramyl-tripeptide + H2O ⇌ 1,6-anhydrous-N-Acetylmuramate + L-alanine-D-glutamate-meso-2,6-diaminoheptanedioate  (cytosol)
   Genes: CCZ60528.1

125. anhydrous-N-Acetylmuramyl-tetrapeptide amidase
   1,6-anhydrous-N-Acetylmuramyl-tetrapeptide + H2O ⇌ L-alanine-D-glutamate-meso-2,6-diaminoheptanedioate-D-alanine + 1,6-anhydrous-N-Acetylmuramate  (cytosol)
   Genes: CCZ60528.1

126. N-Acetyl-D-glucosamine(anhydrous)N-Acetylmuramyl-tetrapeptide amidase
   N-Acetyl-D-glucosamine(anhydrous)N-Acetylmuramyl-tetrapeptide + H2O ⇌ L-alanine-D-glutamate-meso-2,6-diaminoheptanedioate-D-alanine + N-Acetyl-D-glucosamine(anhydrous)N-Acetylmuramic acid  (cytosol)
   Genes: CCZ60528.1

127. isohexadecanoyl-Diacylglycerol kinase, EC 2.7.1.107
   1,2-Diisohexadecanoyl-sn-glycerol + ATP → ADP + 1,2-diisohexadecanoyl-sn-glycerol 3-phosphate  (cytosol)
   Genes: CCZ58505.1

128. isohexadecanoyl-phosphatidate cytidylyltransferase, EC 2.7.7.41
   CTP + 1,2-diisohexadecanoyl-sn-glycerol 3-phosphate → PPi + H+ + CDP-1,2-diisohexadecanoylglycerol  (cytosol)
   Genes: CCZ59337.1

129. isohexadecanoyl-CDPdiacylglycerol-serine O-phosphatidyltransferase, EC 2.7.8.8
   L-Serine + CDP-1,2-diisohexadecanoylglycerol → CMP + Diisohexadecanoylphosphatidylserine + 2 H+  (cytosol)
   Genes: CCZ60534.1

130. isohexadecanoyl-phosphatidylserine decarboxylase, EC 4.1.1.65
   2 H+ + Diisohexadecanoylphosphatidylserine → Diisohexadecanoylphosphatidylethanolamine + CO2  (cytosol)
   Genes: CCZ60533.1

131. Lysophospholipase L2 (2-acylglycerophosphoglycerol, n-C14:1), EC 3.1.1.5
   2-Acyl-sn-glycero-3-phosphoglycerol tetradec-7-enoyl + H2O → H+ + Glycerophosphoglycerol + tetradecenoate  (cytosol)
   Genes: CCZ60159.1

132. diacylglycerol kinase (n-C18:0), EC 2.7.1.107
   1,2-Diacyl-sn-glycerol dioctadecanoyl + ATP → ADP + 1,2-dioctadecanoyl-sn-glycerol 3-phosphate  (cytosol)
   Genes: CCZ58505.1

133. CDP-diacylglycerol synthetase (n-C18:0), EC 2.7.7.41
   1,2-dioctadecanoyl-sn-glycerol 3-phosphate + CTP → CDP-1,2-dioctadecanoylglycerol + PPi + H+  (cytosol)
   Genes: CCZ59337.1

134. Phosphatidylserine syntase (n-C18:0), EC 2.7.8.8
   L-Serine + CDP-1,2-dioctadecanoylglycerol → CMP + 2 H+ + phosphatidylserine dioctadecanoyl  (cytosol)
   Genes: CCZ60534.1

135. Phosphatidylserine decarboxylase (n-C18:0), EC 4.1.1.65
   phosphatidylserine dioctadecanoyl + 2 H+ → phosphatidylethanolamine dioctadecanoyl + CO2  (cytosol)
   Genes: CCZ60533.1

136. Phospholipase A1 (phosphatidate, n-C18:0) (periplasm), EC 3.1.1.32
   H2O + 1,2-dioctadecanoyl-sn-glycerol 3-phosphate → H+ + ocdca + 2-octadecanoyl-sn-glycerol 3-phosphate  (cytosol)

137. 1-octadec-7-enoyl-sn-glycerol 3-phosphate O-acyltransferase (n-C18:1), EC 2.3.1.51
   Octadecenoyl-ACP + H+ + 1-octadec-11-enoyl-sn-glycerol 3-phosphate → ACP + 1,2-dioctadec-11-enoyl-sn-glycerol 3-phosphate  (cytosol)
   Genes: CCZ59416.1

138. isoheptadecanoyl-Diacylglycerol kinase, EC 2.7.1.107
   1,2-Diisoheptadecanoyl-sn-glycerol + ATP ⇌ 1,2-diisoheptadecanoyl-sn-glycerol 3-phosphate + ADP  (cytosol)
   Genes: CCZ58505.1

139. isoheptadecanoyl-phosphatidate cytidylyltransferase, EC 2.7.7.41
   CTP + 1,2-diisoheptadecanoyl-sn-glycerol 3-phosphate → PPi + H+ + CDP-1,2-diisoheptadecanoylglycerol  (cytosol)
   Genes: CCZ59337.1

140. isoheptadecanoyl-CDPdiacylglycerol-serine O-phosphatidyltransferase, EC 2.7.8.8
   CDP-1,2-diisoheptadecanoylglycerol + L-Serine → Diisoheptadecanoylphosphatidylserine + CMP + 2 H+  (cytosol)
   Genes: CCZ60534.1

141. isoheptadecanoyl-phosphatidylserine decarboxylase, EC 4.1.1.65
   2 H+ + Diisoheptadecanoylphosphatidylserine → Diisoheptadecanoylphosphatidylethanolamine + CO2  (cytosol)
   Genes: CCZ60533.1

142. isopentadecanoyl-lipoteichoic acid synthesis (n=24), linked, N-acetylglucosamine substituted, EC 2.7.8.-
   Isopentadecanoyllipoteichoic acid (n=24), linked, unsubstituted + 24 UDP-N-acetylglucosamine ⇌ Isopentadecanoyllipoteichoic acid (n=24), linked, N-acetyl-D-glucosamine + 24 UDP  (cytosol)
   Genes: CCZ60375.1

143. L-Lactate dehydrogenase (menaquinone), EC 1.1.2.3
   Menaquinone 8 + L-Lactate → Menaquinol 8 + Pyruvate  (cytosol)
   Genes: CCZ59332.1

144. anteisopentadecanoyl-Diacylglycerol kinase, EC 2.7.1.107
   1,2-Dianteisopentadecanoyl-sn-glycerol + ATP ⇌ ADP + 1,2-dianteisopentadecanoyl-sn-glycerol 3-phosphate  (cytosol)
   Genes: CCZ58505.1

145. anteisopentadecanoyl-phosphatidate cytidylyltransferase, EC 2.7.7.41
   1,2-dianteisopentadecanoyl-sn-glycerol 3-phosphate + CTP → PPi + H+ + CDP-1,2-dianteisopentadecanoylglycerol  (cytosol)
   Genes: CCZ59337.1

146. anteisopentadecanoyl-CDPdiacylglycerol-serine O-phosphatidyltransferase, EC 2.7.8.8
   CDP-1,2-dianteisopentadecanoylglycerol + L-Serine → Dianteisopentadecanoylphosphatidylserine + CMP + 2 H+  (cytosol)
   Genes: CCZ60534.1

147. anteisopentadecanoyl-phosphatidylserine decarboxylase, EC 4.1.1.65
   2 H+ + Dianteisopentadecanoylphosphatidylserine → Dianteisopentadecanoylphosphatidylethanolamine + CO2  (cytosol)
   Genes: CCZ60533.1

148. Lysophospholipase L2 (2-acylglycerophosphoethanolamine, n-C14:1), EC 3.1.1.5
   2-Acyl-sn-glycero-3-phosphoethanolamine tetradec-7-enoyl + H2O → H+ + Glycerophosphoethanolamine + tetradecenoate  (cytosol)
   Genes: CCZ60159.1

149. FACOAL140(ISO), EC 6.2.1.3
   fa1 + ATP + CoA → fa1coa + PPi + AMP  (cytosol)
   Genes: CCZ60003.1 or CCZ59415.1 or CCZ58725.1

150. FACOAL170(ISO), EC 6.2.1.3
   fa11 + ATP + CoA → fa11coa + PPi + AMP  (cytosol)
   Genes: CCZ60003.1 or CCZ59415.1 or CCZ58725.1

151. Lysophospholipase L1 (2-acylglycerophosphoethanolamine, n-C18:0) (periplasm), EC 3.1.1.5
   H2O + H+ + L-2-Lysophosphatidylethanolamine → Glycerophosphoethanolamine + ocdca  (cytosol)
   Genes: CCZ60159.1

152. FACOAL150(ISO), EC 6.2.1.3
   fa3 + ATP + CoA → fa3coa + PPi + AMP  (cytosol)
   Genes: CCZ60003.1 or CCZ59415.1 or CCZ58725.1

153. isohexadecanoyl-lipoteichoic acid synthesis (n=24), linked, N-acetylglucosamine substituted, EC 2.7.8.-
   Isohexadecanoyllipoteichoic acid (n=24), linked, unsubstituted + 24 UDP-N-acetylglucosamine ⇌ Isohexadecanoyllipoteichoic acid (n=24), linked, N-acetyl-D-glucosamine + 24 UDP  (cytosol)
   Genes: CCZ60375.1

154. Lysophospholipase L2 (2-acylglycerophosphotidate, n-C14:1), EC 3.1.1.5
   2-tetradec-7-enoyl-sn-glycerol 3-phosphate + H2O → 2 H+ + Glycerol-3-phosphate + tetradecenoate  (cytosol)
   Genes: CCZ60159.1

155. murein D,D-endopeptidase (murein4px4px4p) (periplasm)
   three disacharide linked murein units (tetrapeptide crosslinked tetrapeptide (A2pm->D-ala) & tetrapeptide corsslinked tetrapeptide (A2pm->D-ala)) (middle of chain) + H2O ⇌ three disacharide linked murein units (tetrapeptide crosslinked tetrapeptide (A2pm->D-ala), one uncrosslinked tetrapaptide) (middle of chain)  (cytosol)
   Genes: CCZ60471.1 or CCZ60473.1 or CCZ59803.1 or CCZ59787.1

156. diacylglycerol kinase (n-C12:0), EC 2.7.1.107
   1,2-Diacyl-sn-glycerol didodecanoyl + ATP → ADP + 1,2-didodecanoyl-sn-glycerol 3-phosphate  (cytosol)
   Genes: CCZ58505.1

157. CDP-diacylglycerol synthetase (n-C12:0), EC 2.7.7.41
   1,2-didodecanoyl-sn-glycerol 3-phosphate + CTP → CDP-1,2-didodecanoylglycerol + PPi + H+  (cytosol)
   Genes: CCZ59337.1

158. Phosphatidylserine syntase (n-C12:0), EC 2.7.8.8
   L-Serine + CDP-1,2-didodecanoylglycerol → CMP + 2 H+ + phosphatidylserine didodecanoyl  (cytosol)
   Genes: CCZ60534.1

159. Phosphatidylserine decarboxylase (n-C12:0), EC 4.1.1.65
   phosphatidylserine didodecanoyl + 2 H+ → phosphatidylethanolamine didodecanoyl + CO2  (cytosol)
   Genes: CCZ60533.1

160. adenylate kinase (Inorganic triphosphate)
   AMP + Triphosphate ⇌ ADP + PPi  (cytosol)
   Genes: CCZ60111.1

161. myristoyl-lipoteichoic acid synthesis (n=24), linked, N-acetylglucosamine substituted, EC 2.7.8.-
   Myristoyllipoteichoic acid (n=24), linked, unsubstituted + 24 UDP-N-acetylglucosamine ⇌ Myristoyllipoteichoic acid (n=24), linked, N-acetyl-D-glucosamine + 24 UDP  (cytosol)
   Genes: CCZ60375.1

162. isotetradecanoyl-Diacylglycerol kinase, EC 2.7.1.107
   1,2-Diisotetradecanoyl-sn-glycerol + ATP ⇌ ADP + 1,2-diisotetradecanoyl-sn-glycerol 3-phosphate  (cytosol)
   Genes: CCZ58505.1

163. isotetradecanoyl-phosphatidate cytidylyltransferase, EC 2.7.7.41
   1,2-diisotetradecanoyl-sn-glycerol 3-phosphate + CTP → PPi + H+ + CDP-1,2-diisotetradecanoylglycerol  (cytosol)
   Genes: CCZ59337.1

164. isotetradecanoyl-CDPdiacylglycerol-serine O-phosphatidyltransferase, EC 2.7.8.8
   CDP-1,2-diisotetradecanoylglycerol + L-Serine → Diisotetradecanoylphosphatidylserine + CMP + 2 H+  (cytosol)
   Genes: CCZ60534.1

165. isotetradecanoyl-phosphatidylserine decarboxylase, EC 4.1.1.65
   2 H+ + Diisotetradecanoylphosphatidylserine → Diisotetradecanoylphosphatidylethanolamine + CO2  (cytosol)
   Genes: CCZ60533.1

166. isotetradecanoyl-lipoteichoic acid synthesis (n=24), linked, N-acetylglucosamine substituted, EC 2.7.8.-
   Isotetradecanoyllipoteichoic acid (n=24), linked, unsubstituted + 24 UDP-N-acetylglucosamine ⇌ Isotetradecanoyllipoteichoic acid (n=24), linked, N-acetyl-D-glucosamine + 24 UDP  (cytosol)
   Genes: CCZ60375.1

167. diacylglycerol kinase (n-C14:0), EC 2.7.1.107
   1,2-Diacyl-sn-glycerol ditetradecanoyl + ATP → ADP + 1,2-ditetradecanoyl-sn-glycerol 3-phosphate  (cytosol)
   Genes: CCZ58505.1

168. diacylglycerol kinase (n-C16:1), EC 2.7.1.107
   1,2-Diacyl-sn-glycerol dihexadec-9-enoyl + ATP → ADP + 1,2-dihexadec-9-enoyl-sn-glycerol 3-phosphate  (cytosol)
   Genes: CCZ58505.1

169. CDP-diacylglycerol synthetase (n-C16:1), EC 2.7.7.41
   1,2-dihexadec-9-enoyl-sn-glycerol 3-phosphate + CTP → PPi + H+ + CDP-1,2-dihexadec-9-enoylglycerol  (cytosol)
   Genes: CCZ59337.1

170. Phosphatidylserine syntase (n-C16:1), EC 2.7.8.8
   CDP-1,2-dihexadec-9-enoylglycerol + L-Serine → phosphatidylserine dihexadec-9-enoyl + CMP + 2 H+  (cytosol)
   Genes: CCZ60534.1

171. Phosphatidylserine decarboxylase (n-C16:1), EC 4.1.1.65
   2 H+ + phosphatidylserine dihexadec-9-enoyl → phosphatidylethanolamine dihexadec-9enoyl + CO2  (cytosol)
   Genes: CCZ60533.1

172. rxn04132
   5-Hydroxyisourate + H2O → CO2 + H+ + (R)-Allantoin  (cytosol)

173. rxn04133
   H2O + 5-Hydroxyisourate → Allantoin + CO2 + H+  (cytosol)

174. RXN-13329
   Glyoxalate + NH3 → Iminoglycine + H2O  (cytosol)

175. rxn12008, EC 2.5.1.-
   all-trans-Heptaprenyl diphosphate + Isopentenyldiphosphate → Farnesylfarnesylgeraniol + PPi + H+  (cytosol)

176. O-Succinylbenzoyl-CoA 1,4-dihydroxy-2-naphthoate-lyase, EC 4.1.3.36
   Succinylbenzoyl-CoA → CoA + 1-4-Dihydroxy-2-naphthoate  (cytosol)

177. stearoyl-CoA desaturase (n-C18:0CoA -> n-C18:1CoA)
   NADPH + O2 + 2 H+ + strcoa → 2 H2O + NADP + Octadecenoyl-CoA  (cytosol)

178. Hydrogen sulfide oxidation
   H2S + 2 O2 → Sulfate + H+  (cytosol)

179. Biotin synthase
   Dethiobiotin + H2O + ATP + 2 NAD + H2S → 2 NADH + PPi + AMP + 3 H+ + BIOT  (cytosol)

180. Adenosine 3',5'-bisphosphate 3'-phosphohydrolase, EC 3.1.3.7
   H2O + Adenosine 3-5-bisphosphate → Phosphate + AMP  (cytosol)

181. D-glucose-6-phosphate aldose-ketose-isomerase, EC 5.3.1.9
   D-glucose-6-phosphate → D-fructose-6-phosphate  (cytosol)

182. CDP-glycerol:poly(glycerophosphate) glycerophosphotransferase, EC 2.7.8.12
   45 CDPglycerol + N-Acetyl-beta-D-mannosaminyl-1,4-N-acetyl-D- glucosaminyldiphosphoundecaprenol → 45 CMP + 45 H+ + Prenol-45n teichoic acid  (cytosol)

183. Poly(glycerol-phosphate) alpha-glucosyltransferase, EC 2.4.1.52
   Prenol-45n teichoic acid + 45 UDP-glucose → 45 UDP + Prenol-45n teichoic acid-glucose substituted  (cytosol)

184. RXN-7678
   Chlorophyll b + NADP → 7(1)-Hydroxychlorophyll a + NADPH + O2  (cytosol)

185. Nitrite reductase cytochrome-c type
   H2O + NO + Cytochrome-C-red → H+ + Nitrite + Cytochrome-C-ox  (cytosol)

186. stearoyl-lipoteichoic acid synthesis (n=24), linked, N-acetylglucosamine substituted, EC 2.7.8.-
   Stearoyllipoteichoic acid (n=24), linked, unsubstituted + 24 UDP-N-acetylglucosamine ⇌ Stearoyllipoteichoic acid (n=24), linked, N-acetyl-D-glucosamine + 24 UDP  (cytosol)
   Genes: CCZ60375.1

187. Maltodextrin phosphorylase (maltopentaose)
   Glucose-1-phosphate + Maltotetraose → Maltopentaose + Phosphate  (cytosol)

188. alpha-amylase
   Maltopentaose → Amylose  (cytosol)

189. 1,4-alpha-glucan branching enzyme, EC 2.4.1.18
   Amylose → Glycogen  (cytosol)

190. glucan 1,4-alpha-glucosidase
   H2O + Glycogen → D-Glucose + glycogen(n-1)  (cytosol)

191. Maltodextrin glucosidase (maltotetraose)
   D-Glucose + Amylotriose → H2O + Maltotetraose  (cytosol)

192. D-glucose aldose-ketose-isomerase, EC 5.3.1.5
   D-Glucose → D-Fructose  (cytosol)

193. glycogen synthase (UDPGlc)
   UDP + Glycogen → UDP-glucose + glycogen(n-1)  (cytosol)

194. TECA4S
   30 UDP-N-acetyl-D-galactosamine + H2O + 30 UDP-glucose → 30 UDP + 30 H+ + 30 UMP + tcam  (cytosol)

195. stearoyl-UDP-glucosyltransferase (monoglucosyl)
   UDP-glucose + 1,2-Diacyl-sn-glycerol dioctadecanoyl → Monoglucosyl-1,2 distearoylglycerol + UDP  (cytosol)

196. stearoyl-UDP-glucosyltransferase (diglucosyl)
   UDP-glucose + Monoglucosyl-1,2 distearoylglycerol → UDP + Diglucosyl-1,2 distearoylglycerol  (cytosol)

197. stearoyl-lipoteichoic acid synthesis (n=24), linked, unsubstituted, EC 2.7.8.12
   24 CDPglycerol + Diglucosyl-1,2 distearoylglycerol → 24 CMP + 24 H+ + Stearoyllipoteichoic acid (n=24), linked, unsubstituted  (cytosol)

198. stearoyl-lipoteichoic acid synthesis (n=24), linked, glucose substituted, EC 2.4.1.52
   24 UDP-glucose + Stearoyllipoteichoic acid (n=24), linked, unsubstituted → 24 UDP + Stearoyllipoteichoic acid (n=24), linked, glucose substituted  (cytosol)

199. 1,4-alpha-glucan-branching enzyme
   Phosphate + Glycogen → Glucose-1-phosphate + glycogen(n-1)  (cytosol)

200. alpha-D-Glucose-1-phosphate:alpha-D-glucose-1-phosphate 4-alpha-D-glucosyltransferase (dephosphorylating), EC 2.4.1.139
   H2O + 2 Glucose-1-phosphate → 2 Phosphate + Maltose  (cytosol)